acetate conversion to acetyl-CoA in an organism or community that the file does not name
Subsystem of filtered-Reactions.tbl (DriesClose/Validation-PaRMMoSaHN), a genome-scale metabolic model of an organism or community that the file does not name. It holds 3 reactions.

1. Acetate:CoA ligase (AMP-forming), EC 6.2.1.1
   ATP + CoA + Acetate → PPi + H+ + AMP + Acetyl-CoA  (cytosol)

2. ATP:acetate adenylyltransferase, EC 6.2.1.1
   ATP + Acetate → PPi + Acetyl adenylate  (cytosol)

3. acetyl adenylate:CoA acetyltransferase, EC 6.2.1.1
   CoA + Acetyl adenylate → H+ + AMP + Acetyl-CoA  (cytosol)